2702.167 (emmamglass/Gardnerella_Pangenome): Selenocompound metabolism
Organism: Gardnerella vaginalis
6 reactions and 16 genes.
The model file names no subsystems; reactions are grouped by the subsystem or pathway that their identifiers have in BiGG, VMH, KEGG or MetaCyc, so a group may be only a fragment of its pathway.
Identifiers like daa:AKL17_2636 are KEGG genes, often of other species, which seem to stand in for this genome's matching genes.

1. 5-methyltetrahydropteroyltri-L-glutamate:L-selenohomocysteine Se-methyltransferase, EC 2.1.1.13, 2.1.1.14
   5-Methyltetrahydropteroyltri-L-glutamate + Selenohomocysteine <-> Tetrahydropteroyltri-L-glutamate + Selenomethionine  (cytosol)
   Genes: daa:AKL17_2636 or gvh:HMPREF9231_0819

2. Selenomethionine:tRNAMet ligase (AMP-forming), EC 6.1.1.10
   ATP + 2 H+ + Selenomethionine + tRNA(Met) <-> Selenomethionyl-tRNA(Met) + PPi + AMP  (cytosol)
   Genes: gvg:HMPREF0421_20283

3. CHLREDRAFT_179884 aminotransferase-like protein [SP:A8JGE3_CHLRE], EC 4.4.1.16
   Selenocysteine + AH2 <-> Selenide + A + L-Alanine  (cytosol)
   Genes: gvh:HMPREF9231_1026 or cuj:CUL131002_1183c or rvi:RVIR1_05940

4. Hydrogen selenide:NADP+ oxidoreductase, EC 1.8.1.-, 1.8.1.9
   Selenite + 3 NADPH + 4 H+ <-> 3 H2O + 3 NADP + Selenide  (cytosol)
   Genes: cmr:Cycma_1744 or psyh:D0S48_18060 or gvg:HMPREF0421_20118 or tsm:ASU32_13775

5. ATP:selenate adenylyltransferase, EC 2.7.7.4
   Selenate + ATP <-> PPi + Adenylylselenate  (cytosol)
   Genes: abq:ABAZ39_06030 or rpd:RPD_1153 or pmob:HG718_01310 or azt:TSH58p_03810 or rpe:RPE_1761 or gak:X907_0578

6. methaneselenol:NADP+ oxidoreductase, EC 1.8.1.9
   Methylselenic acid + 2 NADPH + 3 H+ <-> Methaneselenol + 2 H2O + 2 NADP  (cytosol)
   Genes: cmr:Cycma_1744 or psyh:D0S48_18060 or gvg:HMPREF0421_20118 or tsm:ASU32_13775

Genes: daa:AKL17_2636, gvh:HMPREF9231_0819, gvh:HMPREF9231_1026, cuj:CUL131002_1183c, rvi:RVIR1_05940, abq:ABAZ39_06030, rpd:RPD_1153, pmob:HG718_01310, azt:TSH58p_03810, rpe:RPE_1761, gak:X907_0578, cmr:Cycma_1744, psyh:D0S48_18060, gvg:HMPREF0421_20118, tsm:ASU32_13775, gvg:HMPREF0421_20283